One subsystem of Gut microbiome atlas model msp_0584, a genome-scale metabolic model of Eggerthella sp. CAG:298 (metagenomic species pangenome msp_0584): 8 reactions.
The model file names no subsystems; reactions are grouped by the subsystem or pathway that their identifiers have in BiGG, VMH, KEGG or MetaCyc, so a group may be only a fragment of its pathway.

reaction | equation | compartment | EC | gene rule | PMID
Palmitoyl-CoA:oxygen 2-oxidoreductase | FADH2 + (2E)-Hexadecenoyl-CoA -> FAD + Palmitoyl-CoA | cytosol | 1.3.3.6, 1.3.99.3, 1.3.99.13, 1.3.99.- | - | -
(S)-3-Hydroxybutanoyl-CoA hydro-lyase | (S)-3-Hydroxybutyryl-CoA <-> H2O + Crotonyl-CoA | cytosol | 4.2.1.17 | - | -
Butanoyl-CoA:oxygen 2-oxidoreductase | Crotonyl-CoA + FADH2 -> FAD + Butyryl-CoA | cytosol | 1.3.3.6, 1.3.99.2, 1.3.99.3, 1.3.99.- | - | -
Octanoyl-CoA:oxygen 2-oxidoreductase | FADH2 + (2E)-Octenoyl-CoA -> FAD + Octanoyl-CoA | cytosol | 1.3.3.6, 1.3.99.3, 1.3.99.13, 1.3.99.- | - | -
Lauroyl-CoA:(acceptor) 2,3-oxidoreductase | FADH2 + (2E)-Dodecenoyl-CoA -> FAD + Lauroyl-CoA | cytosol | 1.3.3.6, 1.3.99.3, 1.3.99.13, 1.3.99.- | - | -
Tetradecanoyl-CoA:(acceptor) 2,3-oxidoreductase | FADH2 + (2E)-Tetradecenoyl-CoA -> FAD + Myristoyl-CoA | cytosol | 1.3.3.6, 1.3.99.3, 1.3.99.13, 1.3.99.- | - | -
Hexanoyl-CoA:(acceptor) 2,3-oxidoreductase | FADH2 + (2E)-Hexenoyl-CoA -> FAD + Hexanoyl-CoA | cytosol | 1.3.3.6, 1.3.99.2, 1.3.99.3, 1.3.99.13, 1.3.99.- | - | -
Decanoyl-CoA:(acceptor) 2,3-oxidoreductase | FADH2 + (2E)-Decenoyl-CoA -> FAD + Decanoyl-CoA | cytosol | 1.3.3.6, 1.3.99.3, 1.3.99.13, 1.3.99.- | - | -

Subsystem: Fatty Acid Degradation